C_symbiosum (DriesClose/Validation-PaRMMoSaHN): peptidoglycan recycling II
Organism: an organism or community that the file does not name
8 reactions and 1 gene.

- H2O + Chitobiose → 2 N-Acetyl-D-glucosamine in the cytosol. chitobiose N-acetylglucosaminohydrolase (EC 3.2.1.52, 3.2.1.29, 3.2.1.30), encoded by NOEMGP_09790.
- H2O + GA2 → LacCer + N-Acetyl-D-chondrosamine in the cytosol. beta-D-Galactosyl-1,4-beta-D-glucosylceramide N-acetylhexosaminohydrolase (EC 3.2.1.52, 3.2.1.29, 3.2.1.30), encoded by NOEMGP_09790.
- H2O + Globoside → N-Acetyl-D-chondrosamine + Trihexosylceramide in the cytosol. Trihexosylceramide N-acetylhexosaminohydrolase (EC 3.2.1.52, 3.2.1.29, 3.2.1.30), encoded by NOEMGP_09790.
- H2O + GM2 → N-Acetyl-D-chondrosamine + GM3 in the cytosol. N-Acetyl-D-galactosaminyl-(N-acetylneuraminyl)-D-galactosyl-D- glucosylceramide N-acetylhexosaminohydrolase (EC 3.2.1.52, 3.2.1.29, 3.2.1.30), encoded by NOEMGP_09790.
- H2O + Chitobiose → 2 N-Acetyl-beta-D-glucosamine in the cytosol. chitobiose N-acetylglucosaminohydrolase (EC 3.2.1.52, 3.2.1.29, 3.2.1.30), encoded by NOEMGP_09790.
- H2O + GA2 → LacCer + N-Acetyl-beta-D-galactosamine in the cytosol. beta-D-Galactosyl-1,4-beta-D-glucosylceramide N-acetylhexosaminohydrolase (EC 3.2.1.52, 3.2.1.29, 3.2.1.30), encoded by NOEMGP_09790.
- H2O + Globoside → Trihexosylceramide + N-Acetyl-beta-D-galactosamine in the cytosol. Trihexosylceramide N-acetylhexosaminohydrolase (EC 3.2.1.52, 3.2.1.29, 3.2.1.30), encoded by NOEMGP_09790.
- H2O + GM2 → GM3 + N-Acetyl-beta-D-galactosamine in the cytosol. N-Acetyl-D-galactosaminyl-(N-acetylneuraminyl)-D-galactosyl-D- glucosylceramide N-acetylhexosaminohydrolase (EC 3.2.1.52, 3.2.1.29, 3.2.1.30), encoded by NOEMGP_09790.